Reactions with no subsystem in an organism or community that the file does not name (part 2 of 3)
Subsystem of S72_minglc_871_04-11-2021 (andreas-wagner-uzh/community-assembly-2022), a genome-scale metabolic model of an organism or community that the file does not name. It holds 734 reactions.

reaction | equation | compartment | EC | gene rule | PMID
ijo1366_ECOLI_377_VALTA | 2-Oxoglutarate + L-Valine <=> L-Glutamate + 3mob | cytosol | - | - | -
ijo1366_ECOLI_504_GLUTRS | ATP + L-Glutamate + trnaglu => PPi + AMP + glutrna | cytosol | - | - | -
ijo1366_ECOLI_829_GLUTRR | NADPH + H+ + glutrna => NADP + trnaglu + glu1sa | cytosol | - | - | -
ijo1366_ECOLI_471_DHFS | ATP + L-Glutamate + dhpt => ADP + Phosphate + H+ + dhf | cytosol | - | - | -
ijo1366_ECOLI_376_TYRTA | 2-Oxoglutarate + L-Tyrosine <=> L-Glutamate + p-hydroxyphenylpyruvate | cytosol | - | - | -
ijo1366_ECOLI_298_ACGS | Acetyl-CoA + L-Glutamate => CoA + H+ + acglu | cytosol | - | - | -
ijo1366_ECOLI_316_ACGK | ATP + acglu => ADP + acg5p | cytosol | - | - | -
ijo1366_ECOLI_366_ASPTA | 2-Oxoglutarate + L-Aspartate <=> L-Glutamate + Oxaloacetate | cytosol | - | - | -
ijo1366_ECOLI_502_GLNS | ATP + L-Glutamate + NH3 => ADP + Phosphate + L-Glutamine + H+ | cytosol | - | - | -
ijo1366_ECOLI_497_CTPS2 | H2O + ATP + L-Glutamine + UTP => ADP + Phosphate + L-Glutamate + CTP + 2 H+ | cytosol | - | - | -
ijo1366_ECOLI_374_SDPTA | 2-Oxoglutarate + sl26da <=> L-Glutamate + sl2a6o | cytosol | - | - | -
ijo1366_ECOLI_365_ALATA_L | 2-Oxoglutarate + L-Alanine <=> Pyruvate + L-Glutamate | cytosol | - | - | -
ijo1366_ECOLI_159_ACHBS | Pyruvate + H+ + 2-Oxobutyrate => CO2 + 2ahbut | cytosol | - | - | -
ijo1366_ECOLI_123_KARA2 | NADPH + H+ + 2ahbut <=> NADP + 23dhmp | cytosol | - | - | -
ijo1366_ECOLI_71_DHAD2 | 23dhmp => H2O + 3mop | cytosol | - | - | -
ijo1366_ECOLI_370_ILETA | 2-Oxoglutarate + L-Isoleucine <=> L-Glutamate + 3mop | cytosol | - | - | -
ijo1366_ECOLI_824_OHPBAT | L-Glutamate + ohpb <=> 2-Oxoglutarate + 4-(Phosphonooxy)-threonine | cytosol | - | - | -
ijo1366_ECOLI_1057_ICDHyr | NADP + icit <=> NADPH + CO2 + 2-Oxoglutarate | cytosol | - | - | -
ijo1366_ECOLI_373_PTRCTA | 2-Oxoglutarate + Putrescine => L-Glutamate + 4-Aminobutanal | cytosol | - | - | -
ijo1366_ECOLI_823_HSTPT | L-Glutamate + imacp => 2-Oxoglutarate + hisp | cytosol | - | - | -
R00265: 2-Oxoglutarate:NADP+ 2-oxidoreductase (CoA-succinylating) | NADP + CoA + 2-Oxoglutarate <=> NADPH + CO2 + H+ + Succinyl-CoA | cytosol | - | - | -
R02084: succinyl-CoA:3-hydroxy-3-methylglutarate CoA-transferase | Succinyl-CoA + Meglutol <=> Succinate + HMG-CoA | cytosol | - | - | -
ijo1366_ECOLI_1019_THDPS | H2O + Succinyl-CoA + thdp => CoA + sl2a6o | cytosol | - | - | -
ijo1366_MMM: Methylmalonyl-CoA mutase | Succinyl-CoA => mmcoa-S | cytosol | - | - | -
ijo1366_ECOLI_425_AST | L-Arginine + Succinyl-CoA => CoA + H+ + N2-Succinyl-L-arginine | cytosol | - | - | -
ijo1366_ECOLI_29_SADH | 2 H2O + 2 H+ + N2-Succinyl-L-arginine => CO2 + 2 NH3 + N2-Succinyl-L-ornithine | cytosol | - | - | -
ijo1366_ECOLI_1052_HSST | Succinyl-CoA + hom-L => CoA + O-Succinyl-L-homoserine | cytosol | - | - | -
ijo1366_ECOLI_937_HISTP | H2O + hisp => Phosphate + histd | cytosol | - | - | -
ijo1366_ECOLI_938_HISTD | H2O + 2 NAD + histd => 2 NADH + 3 H+ + L-Histidine | cytosol | - | - | -
ijo1366_ECOLI_725_PDX5PS | NAD + 4-(Phosphonooxy)-threonine + dxyl5p => 2 H2O + NADH + Phosphate + CO2 + H+ + pdx5p | cytosol | - | - | -
ijo1366_ECOLI_1101_PDX5PO2 | NAD + pdx5p => NADH + Pyridoxal phosphate + H+ | cytosol | - | - | -
ijo1366_ECOLI_1112_PDX5POi | O2 + pdx5p => Pyridoxal phosphate + H2O2 | cytosol | - | - | -
ijo1366_ECOLI_528_PPS | H2O + ATP + Pyruvate => Phosphate + AMP + Phosphoenolpyruvate + 2 H+ | cytosol | - | - | -
ijo1366_ECOLI_1118_PSCVT | Phosphoenolpyruvate + skm5p <=> Phosphate + 3psme | cytosol | - | - | -
ijo1366_ECOLI_244_CHORS | 3psme => Phosphate + chor | cytosol | - | - | -
ijo1366_ECOLI_622_ICHORS | chor <=> ichor | cytosol | - | - | -
ijo1366_ECOLI_943_ICHORT | H2O + ichor => Pyruvate + 23ddhb | cytosol | - | - | -
ijo1366_ECOLI_633_PDH | NAD + CoA + Pyruvate => NADH + CO2 + Acetyl-CoA | cytosol | - | - | -
R01323: Acetyl-CoA:citrate CoA-transferase | Acetyl-CoA + Citrate <=> Acetate + (3S)-Citryl-CoA | cytosol | - | - | -
ijo1366_ECOLI_286_ACKr | ATP + Acetate <=> ADP + actp | cytosol | - | - | -
R02955: Acetyl-CoA:citramalate CoA-transferase | Acetyl-CoA + Citramalate <=> Acetate + L-Citramalyl-CoA | cytosol | - | - | -
R07300: N8-acetylspermidine amidohydrolase | H2O + n8aspmd <=> Acetate + Spermidine | cytosol | - | - | -
ijo1366_POR5: Pyruvate synthase | CoA + Pyruvate + 2 flxso <=> CO2 + Acetyl-CoA + H+ + 2 flxr | cytosol | - | - | -
ijo1366_ECOLI_294_BUTCT | Acetyl-CoA + but => Acetate + btcoa | cytosol | - | - | -
ijo1366_ACACT2r: Acetyl-CoA C-acyltransferase (butanoyl-CoA) (r) | Acetyl-CoA + btcoa <=> CoA + 3ohcoa | cytosol | - | - | -
ijo1366_HACD2: 3-hydroxyacyl-CoA dehydrogenase (3-oxohexanoyl-CoA) | NADH + H+ + 3ohcoa <=> NAD + 3hhcoa | cytosol | - | - | -
ECOLI_230_KAT2 | CoA + 3ohcoa => Acetyl-CoA + btcoa | cytosol | - | - | -
ijo1366_ECOLI_4_ACACT1r | 2 Acetyl-CoA <=> CoA + aacoa | cytosol | - | - | -
ijo1366_ECOLI_307_SERAT | Acetyl-CoA + L-Serine <=> CoA + O-Acetyl-L-serine | cytosol | - | - | -
R01808: Acetyl-CoA:N-acetylneuraminate 9-O-acetyltransferase | Acetyl-CoA + acnam <=> CoA + N-Acetyl-9-O-acetylneuraminate | cytosol | - | - | -
ijo1366_ECOLI_301_KAS15 | Acetyl-CoA + H+ + Malonyl-acyl-carrierprotein- => CoA + CO2 + actACP | cytosol | - | - | -
ijo1366_ECOLI_338_3OAR40 | NADPH + H+ + actACP <=> NADP + 3haACP | cytosol | - | - | -
ijo1366_ECOLI_185_3HAD40 | 3haACP => H2O + but2eACP | cytosol | - | - | -
ijo1366_ECOLI_583_EAR40x | NADH + H+ + but2eACP => NAD + Butyryl-ACP | cytosol | - | - | -
ijo1366_ECOLI_585_3OAS60 | H+ + Malonyl-acyl-carrierprotein- + Butyryl-ACP => CO2 + ACP + 3-Oxohexanoyl-[acp] | cytosol | - | - | -
ijo1366_ECOLI_336_MCOATA | Malonyl-CoA + ACP <=> CoA + Malonyl-acyl-carrierprotein- | cytosol | - | - | -
ijo1366_ECOLI_667_3OAS120 | H+ + Malonyl-acyl-carrierprotein- + Decanoyl-ACP => CO2 + ACP + 3oddecACP | cytosol | - | - | -
ijo1366_ECOLI_206_UAGAAT | uacgam + 3hmrsACP <=> ACP + u3aga | cytosol | - | - | -
ijo1366_ECOLI_329_AACPS3 | ATP + ACP + hdca => PPi + AMP + palmACP | cytosol | - | - | -
ijo1366_ECOLI_842_G3PAT160 | Glycerol-3-phosphate + palmACP => 1-hexadecanoyl-sn-glycerol 3-phosphate + ACP | cytosol | - | - | -
ijo1366_ECOLI_57_AGPAT160 | 1-hexadecanoyl-sn-glycerol 3-phosphate + palmACP => ACP + 1,2-dihexadecanoyl-sn-glycerol 3-phosphate | cytosol | - | - | -
ijo1366_ECOLI_330_AACPS4 | ATP + ACP + Hexadecenoate (n-C16:1) => PPi + AMP + Cis-hexadec-9-enoyl-[acyl-carrier protein] (n-C16:1) | cytosol | - | - | -
ijo1366_ECOLI_56_AGPAT161 | 1-hexadec-9-enoyl-sn-glycerol 3-phosphate + Cis-hexadec-9-enoyl-[acyl-carrier protein] (n-C16:1) => ACP + 1,2-dihexadec-9-enoyl-sn-glycerol 3-phosphate | cytosol | - | - | -
ijo1366_ECOLI_645_DASYN161 | CTP + H+ + 1,2-dihexadec-9-enoyl-sn-glycerol 3-phosphate => PPi + CDP-1,2-dihexadec-9-enoylglycerol | cytosol | - | - | -
ijo1366_ECOLI_598_PSSA161 | L-Serine + CDP-1,2-dihexadec-9-enoylglycerol => CMP + H+ + Phosphatidylserine (dihexadec-9-enoyl, n-C16:1) | cytosol | - | - | -
ijo1366_ECOLI_929_PSD161 | H+ + Phosphatidylserine (dihexadec-9-enoyl, n-C16:1) => CO2 + Phosphatidylethanolamine (dihexadec-9enoyl, n-C16:1) | cytosol | - | - | -
ijo1366_ACPPAT161: Acyl-(acyl carrier protein):phosphate acyltransferase (C16:1) | Phosphate + H+ + Cis-hexadec-9-enoyl-[acyl-carrier protein] (n-C16:1) => ACP + Hexadecanoyl-phosphate (n-C16:1) | cytosol | - | - | -
ijo1366_APH161: Acylphosphatase (C16:1) | H2O + Hexadecanoyl-phosphate (n-C16:1) => Phosphate + 2 H+ + Hexadecenoate (n-C16:1) | cytosol | - | - | -
ijo1366_ECOLI_114_2AGPGAT161 | 2-Acyl-sn-glycero-3-phosphoglycerol (n-C16:1) + ATP + Hexadecenoate (n-C16:1) => PPi + AMP + Phosphatidylglycerol (dihexadec-9-enoyl, n-C16:1) | cytosol | - | - | -
ijo1366_APG3PAT161: Acyl-phosphate:glycerol-3-phosphate acyltransferase (C16:1) | Glycerol-3-phosphate + Hexadecanoyl-phosphate (n-C16:1) => 1-hexadec-9-enoyl-sn-glycerol 3-phosphate + Phosphate + H+ | cytosol | - | - | -
ijo1366_ECOLI_644_DASYN160 | CTP + H+ + 1,2-dihexadecanoyl-sn-glycerol 3-phosphate => PPi + CDP-1,2-dihexadecanoylglycerol | cytosol | - | - | -
ijo1366_ECOLI_601_PSSA160 | L-Serine + CDP-1,2-dihexadecanoylglycerol => CMP + H+ + Phosphatidylserine (dihexadecanoyl, n-C16:0) | cytosol | - | - | -
ijo1366_ECOLI_928_PSD160 | H+ + Phosphatidylserine (dihexadecanoyl, n-C16:0) => CO2 + Phosphatidylethanolamine (dihexadecanoyl, n-C16:0) | cytosol | - | - | -
ijo1366_ECOLI_1030_UHGADA | H2O + u3aga => Acetate + u3hga | cytosol | - | - | -
ijo1366_ECOLI_205_U23GAAT | 3hmrsACP + u3hga => H+ + ACP + u23ga | cytosol | - | - | -
ijo1366_ECOLI_1074_LPADSS | u23ga + lipidX => udp + H+ + lipidAds | cytosol | - | - | -
ijo1366_ECOLI_537_TDSK | ATP + lipidAds => ADP + H+ + 2,3,2'3'-Tetrakis(beta-hydroxymyristoyl)-D-glucosaminyl-1,6-beta-D-glucosamine 1,4'-bisphosphate | cytosol | - | - | -
ijo1366_ECOLI_627_MOAT | ckdo + 2,3,2'3'-Tetrakis(beta-hydroxymyristoyl)-D-glucosaminyl-1,6-beta-D-glucosamine 1,4'-bisphosphate => CMP + H+ + kdolipid4 | cytosol | - | - | -
ijo1366_ECOLI_626_MOAT2 | kdolipid4 + ckdo => CMP + H+ + kdo2lipid4 | cytosol | - | - | -
ijo1366_ECOLI_1029_USHD | H2O + u23ga => 2 H+ + ump + lipidX | cytosol | - | - | -
ijo1366_ECOLI_571_UMPK | ATP + ump <=> ADP + udp | cytosol | - | - | -
ijo1366_ECOLI_228_3OAR120 | NADPH + H+ + 3oddecACP <=> NADP + 3hddecACP | cytosol | - | - | -
ijo1366_ECOLI_197_3HAD120 | 3hddecACP => H2O + tddec2eACP | cytosol | - | - | -
ijo1366_ECOLI_912_EAR120y | NADPH + H+ + tddec2eACP => NADP + ddcaACP | cytosol | - | - | -
ijo1366_ECOLI_677_3OAS140 | H+ + Malonyl-acyl-carrierprotein- + ddcaACP => CO2 + ACP + 3omrsACP | cytosol | - | - | -
ijo1366_ECOLI_233_3OAR140 | NADPH + H+ + 3omrsACP <=> NADP + 3hmrsACP | cytosol | - | - | -
ijo1366_ECOLI_204_3HAD140 | 3hmrsACP => H2O + tmrs2eACP | cytosol | - | - | -
ijo1366_ECOLI_915_EAR140y | NADPH + H+ + tmrs2eACP => NADP + myrsACP | cytosol | - | - | -
ijo1366_ECOLI_881_3OAS160 | H+ + Malonyl-acyl-carrierprotein- + myrsACP => CO2 + ACP + 3opalmACP | cytosol | - | - | -
ijo1366_ECOLI_238_3OAR160 | NADPH + H+ + 3opalmACP <=> NADP + 3hpalmACP | cytosol | - | - | -
ijo1366_ECOLI_213_3HAD160 | 3hpalmACP => H2O + tpalm2eACP | cytosol | - | - | -
ijo1366_ECOLI_905_EAR160x | NADH + H+ + tpalm2eACP => NAD + palmACP | cytosol | - | - | -
ijo1366_ECOLI_838_G3PAT140 | Glycerol-3-phosphate + myrsACP => 1-tetradecanoyl-sn-glycerol 3-phosphate + ACP | cytosol | - | - | -
ijo1366_ECOLI_884_3OAS161 | H+ + Malonyl-acyl-carrierprotein- + Cis-tetradec-7-enoyl-[acyl-carrier protein] (n-C14:1) => 3-oxo-cis-palm-9-eoyl-[acyl-carrier protein] + CO2 + ACP | cytosol | - | - | -
ijo1366_ECOLI_224_3OAR161 | 3-oxo-cis-palm-9-eoyl-[acyl-carrier protein] + NADPH + H+ => (R)-3-hydroxy-cis-palm-9-eoyl-[acyl-carrier protein] + NADP | cytosol | - | - | -
ijo1366_ECOLI_191_3HAD161 | (R)-3-hydroxy-cis-palm-9-eoyl-[acyl-carrier protein] => H2O + Trans-3-cis-9-palmitoleoyl-[acyl-carrier protein] | cytosol | - | - | -
ijo1366_ECOLI_911_EAR161y | NADPH + H+ + Trans-3-cis-9-palmitoleoyl-[acyl-carrier protein] => NADP + Cis-hexadec-9-enoyl-[acyl-carrier protein] (n-C16:1) | cytosol | - | - | -
ijo1366_ECOLI_589_3OAS141 | H+ + Malonyl-acyl-carrierprotein- + Cis-dodec-5-enoyl-[acyl-carrier protein] (n-C12:1) => 3-oxo-cis-myristol-7-eoyl-[acyl-carrier protein] + CO2 + ACP | cytosol | - | - | -
ijo1366_ECOLI_223_3OAR141 | 3-oxo-cis-myristol-7-eoyl-[acyl-carrier protein] + NADPH + H+ => (R)-3-hydroxy-cis-myristol-7-eoyl-[acyl-carrier protein] + NADP | cytosol | - | - | -
ijo1366_ECOLI_190_3HAD141 | (R)-3-hydroxy-cis-myristol-7-eoyl-[acyl-carrier protein] => H2O + Trans-3-cis-7-myristoleoyl-[acyl-carrier protein] | cytosol | - | - | -
ijo1366_ECOLI_910_EAR141y | NADPH + H+ + Trans-3-cis-7-myristoleoyl-[acyl-carrier protein] => NADP + Cis-tetradec-7-enoyl-[acyl-carrier protein] (n-C14:1) | cytosol | - | - | -
ijo1366_OPMEACPS: 3-Oxo-pimeloyl-[ACP] methyl ester synthase | H+ + Malonyl-acyl-carrierprotein- + Glutaryl-[acyl-carrier protein] methyl ester => CO2 + ACP + 3-Oxo-pimeloyl-[acyl-carrier protein] methyl ester | cytosol | - | - | -
ijo1366_OPMEACPR: 3-Oxo-pimeloyl-[ACP] methyl ester reductase | NADPH + H+ + 3-Oxo-pimeloyl-[acyl-carrier protein] methyl ester => NADP + 3-Hydroxypimeloyl-[acyl-carrier protein] methyl ester | cytosol | - | - | -
ijo1366_OPMEACPD: 3-Oxo-pimeloyl-[ACP] methyl ester dehydratase | 3-Hydroxypimeloyl-[acyl-carrier protein] methyl ester => H2O + Enoylpimeloyl-[acyl-carrier protein] methyl ester | cytosol | - | - | -
ijo1366_EPMEACPR: Enoylpimeloyl-[ACP] methyl ester reductase | NADPH + H+ + Enoylpimeloyl-[acyl-carrier protein] methyl ester => NADP + Pimeloyl-[acyl-carrier protein] methyl ester | cytosol | - | - | -
ijo1366_PMEACPE: Pimeloyl-[ACP] methyl ester esterase | H2O + Pimeloyl-[acyl-carrier protein] methyl ester => meoh + Pimeloyl-[acyl-carrier protein] | cytosol | - | - | -
ijo1366_AOXSr2: 8-amino-7-oxononanoate synthase | L-Alanine + Pimeloyl-[acyl-carrier protein] => CO2 + ACP + 8aonn | cytosol | - | - | -
ECOLI_383_AOXSr | L-Alanine + H+ + Pimeloyl-CoA <=> CoA + CO2 + 8aonn | cytosol | - | - | -
ijo1366_ECOLI_281_AMAOTr | S-Adenosyl-L-methionine + 8aonn <=> dann + amob | cytosol | - | - | -
ijo1366_ECOLI_453_DBTS | ATP + CO2 + dann => ADP + Phosphate + 3 H+ + dtbt | cytosol | - | - | -
ECOLI_395_BTS4 | S-Adenosyl-L-methionine + S + dtbt => L-Methionine + H+ + btn + dad-5 | cytosol | - | - | -
ijo1366_METOX2s: Methionine oxidation 2 (spontaneous) | H2O2 + L-Methionine => H2O + L-methionine-R-sulfoxide; C15998 | cytosol | - | - | -
ijo1366_METSOXR2: L-methionine-R-sulfoxide reductase | trdrd + L-methionine-R-sulfoxide; C15998 => H2O + L-Methionine + trdox | cytosol | - | - | -
ijo1366_ECOLI_526_METAT | H2O + ATP + L-Methionine => Phosphate + PPi + S-Adenosyl-L-methionine | cytosol | - | - | -
ijo1366_MALCOAMT: Malonyl-CoA methyltransferase | S-Adenosyl-L-methionine + Malonyl-CoA => S-Adenosyl-homocysteine + Malonyl-CoA methyl ester | cytosol | - | - | -
ijo1366_OGMEACPS: 3-Oxo-glutaryl-[ACP] methyl ester synthase | H+ + Malonyl-acyl-carrierprotein- + Malonyl-CoA methyl ester => CoA + CO2 + 3-Oxo-glutaryl-[acyl-carrier protein] methyl ester | cytosol | - | - | -
ijo1366_OGMEACPR: 3-Oxo-glutaryl-[ACP] methyl ester reductase | NADPH + H+ + 3-Oxo-glutaryl-[acyl-carrier protein] methyl ester => NADP + 3-Hydroxyglutaryl-[acyl-carrier protein] methyl ester | cytosol | - | - | -
ijo1366_OGMEACPD: 3-Oxo-glutaryl-[ACP] methyl ester dehydratase | 3-Hydroxyglutaryl-[acyl-carrier protein] methyl ester => H2O + Enoylglutaryl-[acyl-carrier protein] methyl ester | cytosol | - | - | -
ijo1366_EGMEACPR: Enoylglutaryl-[ACP] methyl ester reductase | NADPH + H+ + Enoylglutaryl-[acyl-carrier protein] methyl ester => NADP + Glutaryl-[acyl-carrier protein] methyl ester | cytosol | - | - | -
ijo1366_ECOLI_6_CPPPGO2 | 2 S-Adenosyl-L-methionine + cpppg3 => 2 CO2 + 2 L-Methionine + pppg9 + 2 dad-5 | cytosol | - | - | -
ijo1366_ECOLI_2_PPPGO | 1.5 O2 + pppg9 => 3 H2O + ppp9 | cytosol | - | - | -
ijo1366_ECOLI_754_FCLT | Fe2+ + ppp9 => Heme + 2 H+ | cytosol | - | - | -
ijo1366_ECOLI_663_5DOAN | H2O + dad-5 => 5'-deoxyribose + Adenine | cytosol | - | - | -
ijo1366_ECOLI_344_PUNP1 | Phosphate + adn <=> Adenine + r1p | cytosol | - | - | -
ijo1366_ECOLI_1131_PPM | r1p <=> ribose-5-phosphate | cytosol | - | - | -
ijo1366_ECOLI_554_PRPPS | ATP + ribose-5-phosphate <=> AMP + H+ + PRPP | cytosol | - | - | -
ijo1366_ECOLI_414_ANPRT | anth + PRPP => PPi + pran | cytosol | - | - | -
ijo1366_ECOLI_1125_PRAIi | pran => 2cpr5p | cytosol | - | - | -
ijo1366_ECOLI_125_IGPS | H+ + 2cpr5p => H2O + CO2 + 3ig3p | cytosol | - | - | -
ijo1366_ECOLI_1114_ORPT | PPi + orot5p <=> PRPP + orot | cytosol | - | - | -
ijo1366_ECOLI_1054_HXPRT | PRPP + HYXN => PPi + imp | cytosol | - | - | -
ijo1366_ECOLI_945_IMPD | H2O + NAD + imp => NADH + H+ + xmp | cytosol | - | - | -
ijo1366_ECOLI_944_NTD11 | H2O + imp => Phosphate + ins | cytosol | - | - | -
ijo1366_ECOLI_548_ATPPRT | ATP + PRPP => PPi + prbatp | cytosol | - | - | -
ijo1366_ECOLI_1009_PRATPP | H2O + prbatp => PPi + H+ + prbamp | cytosol | - | - | -
ijo1366_ECOLI_1008_PRAMPC | H2O + prbamp => prfp | cytosol | - | - | -
ijo1366_ECOLI_1126_PRMICI | prfp <=> prlp | cytosol | - | - | -
ijo1366_ECOLI_819_IG3PS | L-Glutamine + prlp => L-Glutamate + H+ + eig3p + aicar | cytosol | - | - | -
ijo1366_ECOLI_729_IGPDH | eig3p => H2O + imacp | cytosol | - | - | -
ijo1366_ECOLI_73_ADSL2r | 25aics <=> fum + aicar | cytosol | - | - | -
ijo1366_ECOLI_33_NNDPR | 2 H+ + PRPP + quln => CO2 + PPi + Nicotinate ribonucleotide | cytosol | - | - | -
ijo1366_ECOLI_519_NNATr | ATP + H+ + Nicotinate ribonucleotide <=> PPi + dnad | cytosol | - | - | -
ijo1366_ECOLI_472_NADS1 | ATP + dnad + NH3 => NAD + PPi + AMP + H+ | cytosol | - | - | -
ijo1366_ECOLI_818_GLUPRT | H2O + L-Glutamine + PRPP => PPi + L-Glutamate + 5-Phosphoribosylamine | cytosol | - | - | -
ijo1366_TKT1: Transketolase | ribose-5-phosphate + D-Xylulose5-phosphate <=> DL-Glyceraldehyde 3-phosphate + s7p | cytosol | - | - | -
ijo1366_ECOLI_777_GAPD | NAD + Phosphate + DL-Glyceraldehyde 3-phosphate <=> NADH + H+ + 1,3-Bisphospho-D-glycerate | cytosol | - | - | -
R01515: 3-Phospho-D-glyceroyl phosphate phosphohydrolase | H2O + 1,3-Bisphospho-D-glycerate <=> Phosphate + 3pg | cytosol | - | - | -
ijo1366_ECOLI_241_PGK | ATP + 3pg <=> ADP + 1,3-Bisphospho-D-glycerate | cytosol | - | - | -
ijo1366_TALA: Transaldolase | DL-Glyceraldehyde 3-phosphate + s7p <=> D-fructose-6-phosphate + D-Erythrose4-phosphate | cytosol | - | - | -
ijo1366_ECOLI_735_F6PP | H2O + D-fructose-6-phosphate => Phosphate + fru | cytosol | - | - | -
ijo1366_ECOLI_489_HEX7 | ATP + fru => ADP + H+ + D-fructose-6-phosphate | cytosol | - | - | -
ijo1366_ECOLI_736_F6PA | D-fructose-6-phosphate <=> dha + DL-Glyceraldehyde 3-phosphate | cytosol | - | - | -
ijo1366_ECOLI_753_FBA | D-fructose-1,6-bisphosphate <=> Glycerone-phosphate + DL-Glyceraldehyde 3-phosphate | cytosol | - | - | -
ijo1366_ECOLI_688_QULNS | Glycerone-phosphate + iasp => 2 H2O + Phosphate + quln | cytosol | - | - | -
ijo1366_ECOLI_728_TKT2 | D-Xylulose5-phosphate + D-Erythrose4-phosphate <=> D-fructose-6-phosphate + DL-Glyceraldehyde 3-phosphate | cytosol | - | - | -
ijo1366_ECOLI_1098_M1PD | NAD + mnl1p <=> NADH + H+ + D-fructose-6-phosphate | cytosol | - | - | -
ijo1366_ECOLI_734_GF6PTA | L-Glutamine + D-fructose-6-phosphate => L-Glutamate + gam6p | cytosol | - | - | -
ijo1366_ECOLI_795_PGAMT | gam1p <=> gam6p | cytosol | - | - | -
ijo1366_ECOLI_814_XYLI2 | D-Glucose <=> fru | cytosol | - | - | -
ijo1366_ECOLI_727_DDPA | H2O + Phosphoenolpyruvate + D-Erythrose4-phosphate => Phosphate + 2dda7p | cytosol | - | - | -
ijo1366_ECOLI_126_DHQS | 2dda7p => Phosphate + 3dhq | cytosol | - | - | -
ijo1366_ECOLI_183_DHQTi | 3dhq => H2O + 3dhsk | cytosol | - | - | -
ijo1366_ECOLI_726_E4PD | H2O + NAD + D-Erythrose4-phosphate <=> NADH + 2 H+ + 4per | cytosol | - | - | -
ijo1366_ECOLI_258_PERD | NAD + 4per <=> NADH + H+ + ohpb | cytosol | - | - | -
ijo1366_R05645 | s7p => gmhep7p | cytosol | - | - | -
ijo1366_ECOLI_1133_RPI | ribose-5-phosphate <=> ru5p-D | cytosol | - | - | -
ijo1366_ECOLI_1137_DB4PS | ru5p-D => for + H+ + db4p | cytosol | - | - | -
ijo1366_ECOLI_487_GART | ATP + for + gar => ADP + Phosphate + H+ + fgam | cytosol | - | - | -
ijo1366_ECOLI_484_PRFGS | H2O + ATP + L-Glutamine + fgam => ADP + Phosphate + L-Glutamate + H+ + fpram | cytosol | - | - | -
ijo1366_ECOLI_488_PRAIS | ATP + fpram => ADP + Phosphate + 2 H+ + air | cytosol | - | - | -
ijo1366_ECOLI_364_AMPMS2 | H2O + NAD + air => NADH + 2 for + 3 H+ + 4ampm | cytosol | - | - | -
ijo1366_ECOLI_251_PMPK | ATP + 4ampm => ADP + 2mahmp | cytosol | - | - | -
ijo1366_ECOLI_153_2MAHMP | H2O + 2mahmp => Phosphate + H+ + 4ampm | cytosol | - | - | -
ijo1366_ECOLI_152_TMPPP | H+ + 4mpetz + 2mahmp => PPi + thmmp | cytosol | - | - | -
ijo1366_ECOLI_564_TMPK | ATP + thmmp => ADP + TPP | cytosol | - | - | -
ijo1366_ECOLI_261_RBFSa | 4r5au + db4p => 2 H2O + Phosphate + dmlz | cytosol | - | - | -
ijo1366_ECOLI_19_RBFSb | 2 dmlz => Riboflavin + 4r5au | cytosol | - | - | -
ijo1366_ECOLI_1138_A5PISO | ru5p-D <=> ara5p | cytosol | - | - | -
ijo1366_ECOLI_419_KDOPS | H2O + Phosphoenolpyruvate + ara5p => Phosphate + kdo8p | cytosol | - | - | -
ijo1366_ECOLI_950_KDOPP | H2O + kdo8p => Phosphate + KDO | cytosol | - | - | -
ijo1366_ECOLI_650_KDOCT2 | CTP + KDO => PPi + ckdo | cytosol | - | - | -
ijo1366_ECOLI_11_UPP3MT | 2 S-Adenosyl-L-methionine + UroporphyrinogenIII => 2 S-Adenosyl-homocysteine + H+ + dscl | cytosol | - | - | -
ijo1366_ECOLI_710_SHCHD2 | NAD + dscl => NADH + H+ + scl | cytosol | - | - | -
ijo1366_ECOLI_755_SHCHF | Fe2+ + scl => 3 H+ + Siroheme | cytosol | - | - | -
R01075: Biotin:CoA ligase (AMP-forming) | ATP + CoA + btn <=> PPi + AMP + Biotinyl-CoA | cytosol | - | - | -
ijo1366_ECOLI_874_3OAS80 | H+ + Malonyl-acyl-carrierprotein- + Hexanoyl-ACP => CO2 + ACP + 3-oxooctanoyl-acp | cytosol | - | - | -
ijo1366_ECOLI_235_3OAR80 | NADPH + H+ + 3-oxooctanoyl-acp <=> NADP + 3hoctACP | cytosol | - | - | -
ijo1366_ECOLI_210_3HAD80 | 3hoctACP => H2O + toct2eACP | cytosol | - | - | -
ijo1366_ECOLI_903_EAR80x | NADH + H+ + toct2eACP => NAD + ocACP | cytosol | - | - | -
ijo1366_ECOLI_981_FA80ACPHi | H2O + ocACP => H+ + ACP + octa | cytosol | - | - | -
ijo1366_ECOLI_882_3OAS100 | H+ + Malonyl-acyl-carrierprotein- + ocACP => CO2 + ACP + 3-oxodecanoyl-acp | cytosol | - | - | -
ijo1366_ECOLI_229_3OAR100 | NADPH + H+ + 3-oxodecanoyl-acp <=> NADP + (R)-3-Hydroxydecanoyl-[acyl-carrier protein] | cytosol | - | - | -
ijo1366_ECOLI_198_3HAD100 | (R)-3-Hydroxydecanoyl-[acyl-carrier protein] => H2O + tdec2eACP | cytosol | - | - | -
ijo1366_ECOLI_913_EAR100y | NADPH + H+ + tdec2eACP => NADP + Decanoyl-ACP | cytosol | - | - | -
ijo1366_ECOLI_1151_T2DECAI | tdec2eACP <=> Cis-dec-3-enoyl-[acyl-carrier protein] (n-C10:1) | cytosol | - | - | -
ijo1366_ECOLI_590_3OAS121 | H+ + Malonyl-acyl-carrierprotein- + Cis-dec-3-enoyl-[acyl-carrier protein] (n-C10:1) => 3-oxo-cis-dodec-5-enoyl-[acyl-carrier protein] + CO2 + ACP | cytosol | - | - | -
ijo1366_ECOLI_222_3OAR121 | 3-oxo-cis-dodec-5-enoyl-[acyl-carrier protein] + NADPH + H+ => (R)-3-hydroxy-cis-dodec-5-enoyl-[acyl-carrier protein] + NADP | cytosol | - | - | -
ijo1366_ECOLI_188_3HAD121 | (R)-3-hydroxy-cis-dodec-5-enoyl-[acyl-carrier protein] => H2O + Trans-3-cis-5-dodecenoyl-[acyl-carrier protein] | cytosol | - | - | -
ijo1366_ECOLI_896_EAR121x | NADH + H+ + Trans-3-cis-5-dodecenoyl-[acyl-carrier protein] => NAD + Cis-dodec-5-enoyl-[acyl-carrier protein] (n-C12:1) | cytosol | - | - | -
ijo1366_ECOLI_232_3OAR60 | NADPH + H+ + 3-Oxohexanoyl-[acp] <=> NADP + 3hhexACP | cytosol | - | - | -
ijo1366_ECOLI_203_3HAD60 | 3hhexACP => H2O + thex2eACP | cytosol | - | - | -
ijo1366_ECOLI_901_EAR60x | NADH + H+ + thex2eACP => NAD + Hexanoyl-ACP | cytosol | - | - | -
ijo1366_ECOLI_296_G1PACT | Acetyl-CoA + gam1p => CoA + H+ + acgam1p | cytosol | - | - | -
ijo1366_ECOLI_314_UAGDP | UTP + H+ + acgam1p => PPi + uacgam | cytosol | - | - | -
ijo1366_ECOLI_1158_UAG2E | uacgam <=> uacmam | cytosol | - | - | -
ijo1366_ECOLI_932_UACMAMO | H2O + 2 NAD + uacmam => 2 NADH + 3 H+ + uacmamu | cytosol | - | - | -
ijo1366_ECOLI_1157_ACGAMT | uacgam + Undecaprenylphosphate => ump + Undecaprenyl diphospho N-acetyl-glucosamine | cytosol | - | - | -
ijo1366_ECOLI_1156_UAGPT3 | uacgam + uagmda => udp + H+ + uaagmda | cytosol | - | - | -
ijo1366_ECOLI_1119_UAGCVT | uacgam + Phosphoenolpyruvate => Phosphate + uaccg | cytosol | - | - | -
ijo1366_ECOLI_920_UAPGR | NADPH + H+ + uaccg => NADP + uamr | cytosol | - | - | -
ijo1366_ECOLI_1071_UM4PL | ATP + uamr + L-alanine-D-glutamate-meso-2,6-diaminoheptanedioate-D-alanine => ADP + Phosphate + H+ + um4p | cytosol | - | - | -
ijo1366_ECOLI_382_UAMAS | ATP + L-Alanine + uamr => ADP + Phosphate + H+ + uama | cytosol | - | - | -
ijo1366_ECOLI_500_UAMAGS | ATP + glu-D + uama => ADP + Phosphate + H+ + uamag | cytosol | - | - | -
ijo1366_ECOLI_79_UAAGDS | ATP + 26dap-M + uamag => ADP + Phosphate + H+ + ugmd | cytosol | - | - | -
ijo1366_ECOLI_386_UGMDDS | ATP + alaala + ugmd => ADP + Phosphate + H+ + UDP-N-acetylmuramoyl-L-Ala-D-gamma-Glu-6-carboxy-L-Lys-(D-Ala)2 | cytosol | - | - | -
ijo1366_ECOLI_1161_PAPPT3 | Undecaprenylphosphate + UDP-N-acetylmuramoyl-L-Ala-D-gamma-Glu-6-carboxy-L-Lys-(D-Ala)2 => ump + uagmda | cytosol | - | - | -
R01806: Acetyl-CoA:N-acetylneuraminate 4-O-acetyltransferase | Acetyl-CoA + acnam <=> CoA + N-Acetyl-4-O-acetylneuraminate | cytosol | - | - | -
ijo1366_ECOLI_293_ACCOAC | ATP + Acetyl-CoA + hco3 => ADP + Phosphate + H+ + Malonyl-CoA | cytosol | - | - | -
R02224: Stearoyl-CoA:malonyl-CoA C-acyltransferase (decarboxylating, | 2 NADPH + 2 H+ + Malonyl-CoA + stcoa <=> H2O + 2 NADP + CoA + CO2 + Icosanoyl-CoA | cytosol | - | - | -
ECOLI_485_RNTR1c | ATP + flxr => H2O + dATP + flxso | cytosol | - | - | -
R01139: dATP:D-hexose 6-phosphotransferase | D-Glucose + dATP <=> D-glucose-6-phosphate + dadp | cytosol | - | - | -
ijo1366_ECOLI_770_FRULYSDG | H2O + Fructoselysine Phosphate <=> L-Lysine + D-glucose-6-phosphate | cytosol | - | - | -
ijo1366_ECOLI_879_LYSDC | L-Lysine + H+ => CO2 + 15dap | cytosol | - | - | -
ijo1366_ECOLI_775_PGMT | Glucose-1-phosphate <=> D-glucose-6-phosphate | cytosol | - | - | -
ijo1366_ECOLI_785_G6PDH2r | NADP + D-glucose-6-phosphate <=> NADPH + H+ + 6pgl | cytosol | - | - | -
ijo1366_ECOLI_466_DADK | ATP + damp <=> ADP + dadp | cytosol | - | - | -
ijo1366_ECOLI_465_NDPK8 | ATP + dadp <=> ADP + dATP | cytosol | - | - | -
ijo1366_RNTR2c2: Ribonucleoside-triphosphate reductase (GTP) (flavodoxin) | GTP + 2 H+ + 2 flxr => H2O + dGTP + 2 flxso | cytosol | - | - | -
ijo1366_ECOLI_684_NTPP1 | H2O + dGTP => PPi + H+ + dgmp | cytosol | - | - | -
ECOLI_685_NTPTP1 | H2O + dGTP => Deoxyguanosine + C03279 | cytosol | - | - | -
ECOLI_760_RNTR4c | UTP + flxr => H2O + dutp + flxso | cytosol | - | - | -
ijo1366_MECDPDH5: 2C-methyl-D-erythritol 2,4 cyclodiphosphate dehydratase | H+ + 2 flxr + 2mecdp => H2O + 2 flxso + h2mb4p | cytosol | - | - | -
ijo1366_ECOLI_872_IPDPS | NADH + H+ + h2mb4p => H2O + NAD + ipdp | cytosol | - | - | -
ijo1366_ECOLI_707_DMATT | ipdp + dmpp => PPi + Geranyldiphosphate | cytosol | - | - | -
ijo1366_ECOLI_853_GRTT | ipdp + Geranyldiphosphate => PPi + Farnesyldiphosphate | cytosol | - | - | -
ijo1366_UDCPDPS: Undecaprenyl diphosphate synthase | 8 ipdp + Farnesyldiphosphate => 8 PPi + udcpdp | cytosol | - | - | -
ijo1366_UDCPDP: Undecaprenyl-diphosphatase | H2O + udcpdp => Phosphate + H+ + Undecaprenylphosphate | cytosol | - | - | -
ijo1366_ECOLI_767_OCTDPS | 5 ipdp + Farnesyldiphosphate => 5 PPi + octdp | cytosol | - | - | -
ijo1366_ECOLI_255_HBZOPT | 4hbz + octdp => PPi + 3ophb | cytosol | - | - | -
ijo1366_ECOLI_239_OPHBDC | H+ + 3ophb => CO2 + 2-Octaprenylphenol | cytosol | - | - | -
ijo1366_ECOLI_169_OPHHX | 0.5 O2 + 2-Octaprenylphenol => 2-Octaprenyl-6-hydroxyphenol | cytosol | - | - | -
R08752: ditrans,pentacis-octaprenyl-diphosphate:isopentenyl-diphosphateoctaprenylcistransferase | ipdp + ditrans,pentacis-Octaprenyl diphosphate <=> PPi + ditrans,hexacis-Nonaprenyl diphosphate | cytosol | - | - | -
R08753: ditrans,hexacis-nonaprenyl-diphosphate:isopentenyl-diphosphatenonaprenylcistransferase | ipdp + ditrans,hexacis-Nonaprenyl diphosphate <=> PPi + all trans Decaprenyl diphosphate | cytosol | - | - | -
ijo1366_ECOLI_871_DMPPS | NADH + H+ + h2mb4p => H2O + NAD + dmpp | cytosol | - | - | -
ijo1366_RNTR1c2: Ribonucleoside-triphosphate reductase (ATP) (flavodoxin) | ATP + 2 H+ + 2 flxr => H2O + dATP + 2 flxso | cytosol | - | - | -
ijo1366_RNTR4c2: Ribonucleoside-triphosphate reductase (UTP) (flavodoxin) | UTP + 2 H+ + 2 flxr => H2O + dutp + 2 flxso | cytosol | - | - | -
ijo1366_RNTR3c2: Ribonucleoside-triphosphate reductase (CTP) (flavodoxin) | CTP + 2 H+ + 2 flxr => H2O + dCTP + 2 flxso | cytosol | - | - | -
ijo1366_ECOLI_674_NTPP3 | H2O + dCTP => PPi + H+ + dcmp | cytosol | - | - | -
ijo1366_ECOLI_672_NTD3 | H2O + dcmp => Phosphate + Deoxycytidine | cytosol | - | - | -
R06603: salicylate synthase | chor <=> Pyruvate + SALC | cytosol | - | - | -
ijo1366_ECOLI_870_ACLS | 2 Pyruvate + H+ => CO2 + alac-S | cytosol | - | - | -
ijo1366_ECOLI_70_KARA1 | NADP + 23dhmb <=> NADPH + H+ + alac-S | cytosol | - | - | -
ijo1366_ECOLI_445_DHDPS | Pyruvate + aspsa => 2 H2O + H+ + 23dhdp | cytosol | - | - | -
ijo1366_ECOLI_68_DHDPRy | NADPH + H+ + 23dhdp => NADP + thdp | cytosol | - | - | -
R00195: 2,3-Diaminopropionate ammonia-lyase | H2O + 2,3-Diaminopropionate <=> 2 NH3 + Pyruvate | cytosol | - | - | -
R00572: CTP:pyruvate O2-phosphotransferase | Pyruvate + CTP <=> Phosphoenolpyruvate + cdp | cytosol | - | - | -
ijo1366_ECOLI_631_PPC | H2O + CO2 + Phosphoenolpyruvate => Phosphate + Oxaloacetate + H+ | cytosol | - | - | -